Cardiolipin Biosynthesis CL(i-13:0/i-20:0/i-15:0/i-20:0) (SMP0059680, PW060621)

Organism: Homo sapiens
Category: Disease

Description:
Cardiolipin (CL) is an important component of the inner mitochondrial membrane where it constitutes about 20% of the total lipid composition. It is essential for the optimal function of numerous enzymes that are involved in mitochondrial energy metabolism. (Wikipedia) Cardiolipin biosynthesis occurs mainly in the mitochondria, but there also exists an alternative synthesis route for CDP-diacylglycerol that takes place in the endoplasmic reticulum. This second route may supplement this pathway. All membrane-localized enzymes are coloured dark green in the image. First, dihydroxyacetone phosphate (or glycerone phosphate) from glycolysis is used by the cytosolic enzyme glycerol-3-phosphate dehydrogenase [NAD(+)] to synthesize sn-glycerol 3-phosphate. Second, the mitochondrial outer membrane enzyme glycerol-3-phosphate acyltransferase esterifies an acyl-group to the sn-1 position of sn-glycerol 3-phosphate to form 1-acyl-sn-glycerol 3-phosphate (lysophosphatidic acid or LPA). Third, the enzyme 1-acyl-sn-glycerol-3-phosphate acyltransferase converts LPA into phosphatidic acid (PA or 1,2-diacyl-sn-glycerol 3-phosphate) by esterifying an acyl-group to the sn-2 position of the glycerol backbone. PA is then transferred to the inner mitochondrial membrane to continue cardiolipin synthesis. Fourth, magnesium-dependent phosphatidate cytidylyltransferase catalyzes the conversion of PA into CDP-diacylglycerol. Fifth, CDP-diacylglycerol--glycerol-3-phosphate 3-phosphatidyltransferase synthesizes phosphatidylglycerophosphate (PGP). Sixth, phosphatidylglycerophosphatase and protein-tyrosine phosphatase dephosphorylates PGP to form phosphatidylglycerol (PG). Last, cardiolipin synthase catalyzes the synthesis of cardiolipin by transferring a phosphatidyl group from a second CDP-diacylglycerol to PG. It requires a divalent metal cation cofactor. Newly synthesized cardiolipins undergo remodeling, a process carried out by the enzyme tafazzin. A mutated tafazzin gene disrupts this post-synthetic remodeling and causes Barth syndrome (BTHS), an X-linked human disease (PMID: 16973164). BTHS patients seem to lack acyl specificity and consequently, many potential cardiolipin species can exist (PMID: 16226238).

Proteins:
Phosphatidate cytidylyltransferase 2 (CDS2, O95674); Cardiolipin synthase (CRLS1, Q9UJA2); CDP-diacylglycerol--glycerol-3-phosphate 3-phosphatidyltransferase, mitochondrial (PGS1, Q32NB8); Glycerol-3-phosphate acyltransferase 1, mitochondrial (GPAM, Q9HCL2); Glycerol-3-phosphate dehydrogenase [NAD(+)], cytoplasmic (GPD1, P21695); Phosphatidylglycerophosphatase and protein-tyrosine phosphatase 1 (PTPMT1, Q8WUK0); 1-acyl-sn-glycerol-3-phosphate acyltransferase epsilon (AGPAT5, Q9NUQ2)

Metabolites:
CDP-DG(i-13:0/i-20:0); CDP-DG(i-15:0/i-20:0); CL(i-13:0/i-20:0/i-15:0/i-20:0); Coenzyme A; Cytidine monophosphate; Cytidine triphosphate; Dihydroxyacetone phosphate; Glycerol 3-phosphate; Hydrogen Ion; Isoeicosanoyl-CoA; Isotridecanoyl-CoA; LPA(i-13:0/0:0); NAD; NADH; PA(i-13:0/i-20:0); PG(i-13:0/i-20:0); PGP(i-13:0/i-20:0); Phosphate; Pyrophosphate; Water

Steps:
1. NADH + Dihydroxyacetone phosphate + Hydrogen Ion => NAD + Glycerol 3-phosphate; catalyst: Glycerol-3-phosphate dehydrogenase [NAD(+)], cytoplasmic (GPD1)
2. Isotridecanoyl-CoA + Glycerol 3-phosphate => Coenzyme A + LPA(i-13:0/0:0); catalyst: Glycerol-3-phosphate acyltransferase 1, mitochondrial (GPAM)
3. LPA(i-13:0/0:0) + Isoeicosanoyl-CoA => Coenzyme A + PA(i-13:0/i-20:0); catalyst: 1-acyl-sn-glycerol-3-phosphate acyltransferase epsilon (AGPAT5)
4. Cytidine triphosphate + PA(i-13:0/i-20:0) => CDP-DG(i-13:0/i-20:0) + Pyrophosphate; catalyst: Phosphatidate cytidylyltransferase 2 (CDS2); EC 2.7.7.41
5. CDP-DG(i-13:0/i-20:0) + Glycerol 3-phosphate => Cytidine monophosphate + PGP(i-13:0/i-20:0); catalyst: CDP-diacylglycerol--glycerol-3-phosphate 3-phosphatidyltransferase, mitochondrial (PGS1); EC 2.7.8.5
6. Water + PGP(i-13:0/i-20:0) => PG(i-13:0/i-20:0) + Phosphate; catalyst: Phosphatidylglycerophosphatase and protein-tyrosine phosphatase 1 (PTPMT1)
7. CDP-DG(i-15:0/i-20:0) + PG(i-13:0/i-20:0) => Cytidine monophosphate + CL(i-13:0/i-20:0/i-15:0/i-20:0); catalyst: Cardiolipin synthase (CRLS1)

Linked pathways:
Glycolysis via Dihydroxyacetone phosphate

References:
PMID 16678169, PMID 21173190, PMID 22409430, PMID 18238778, PMID 16460752, PMID 24549054, PMID 7772607, PMID 14702039, PMID 17974005